Riboflavin metabolism in Baumannia cicadellinicola subsp. Homalodisca coagulata
Subsystem of Path2Models BMID000000140541, a genome-scale metabolic model of Baumannia cicadellinicola subsp. Homalodisca coagulata. It holds 12 reactions and 14 genes.
The model assigns no subsystems; reactions are grouped by the KEGG pathway of their KEGG reaction, so a group may be only a fragment of its pathway. Arrows are two-way because the pipeline did not curate directions.

- H(+) + ATP + flavin mononucleotide <=> diphosphate(3-) + FAD in the intracellular. ATP:FMN adenylyltransferase (EC 2.7.7.2), encoded by BCI_0555 or MetaCyc_GI6Q_555_MONOMER.
- 3 H2O + GTP <=> 2 H(+) + diphosphate(3-) + formate + 2,5-diamino-4-hydroxy-6-(5-phosphonatoribosylamino)pyrimidine(3-) in the intracellular. GTP 7,8-8,9-dihydrolase (diphosphate-forming) (EC 3.5.4.25), encoded by BCI_0300 or MetaCyc_GI6Q_300_MONOMER.
- H(+) + H2O + 2,5-diamino-4-hydroxy-6-(5-phosphonatoribosylamino)pyrimidine(3-) <=> NH4(+) + 5-amino-6-(5-phospho-D-ribosylamino)uracil in the intracellular. 2,5-Diamino-6-hydroxy-4-(5-phosphoribosylamino)-pyrimidine 2-aminohydrolase (EC 3.5.4.26), encoded by BCI_0601 or MetaCyc_GI6Q_601_MONOMER.
- H(+) + 5-amino-6-(5-phospho-D-ribosylamino)uracil + NADPH <=> 5-amino-6-(5-phospho-D-ribitylamino)uracil + NADP(+) in the intracellular. 5-amino-6-(5-phosphoribitylamino)uracil:NADP+ 1'-oxidoreductase (EC 1.1.1.193), encoded by BCI_0601 or MetaCyc_GI6Q_601_MONOMER.
- 5-amino-6-(D-ribitylamino)uracil + phosphate <=> 5-amino-6-(5-phospho-D-ribitylamino)uracil + H2O in the intracellular. R07280 (EC 3.1.3.-), no gene assigned.
- 2 H(+) + flavin mononucleotide + NADPH <=> FMNH2 + NADP(+) in the intracellular. FMNH2:NADP+ oxidoreductase (EC 1.5.1.-, 1.5.1.29, 1.5.1.38, 1.5.1.39), encoded by BCI_0060 or MetaCyc_GI6Q_60_MONOMER.
- 2 H(+) + NADH(2-) + flavin mononucleotide <=> FMNH2 + NAD(+) in the intracellular. FMNH2:NAD+ oxidoreductase (EC 1.5.1.-, 1.5.1.29, 1.5.1.39, 1.5.1.41, 1.5.1.42), encoded by BCI_0060.
- H(+) + 1-deoxy-L-glycero-tetrulose 4-phosphate + formate <=> D-ribulose 5-phosphate(2-) in the intracellular. D-ribulose 5-phosphate formate-lyase (L-3,4-dihydroxybutan-2-one 4-phosphate-forming) (EC 4.1.99.12), encoded by BCI_0623 or MetaCyc_GI6Q_623_MONOMER.
- H(+) + flavin mononucleotide + ADP <=> riboflavin + ATP in the intracellular. ATP:riboflavin 5'-phosphotransferase (EC 2.7.1.26), encoded by BCI_0555 or MetaCyc_GI6Q_555_MONOMER.
- H(+) + riboflavin + 5-amino-6-(D-ribitylamino)uracil <=> H(+) + 2 6,7-dimethyl-8-(1-D-ribityl)lumazine in the intracellular. 6,7-Dimethyl-8-(1-D-ribityl)lumazine:6,7-dimethyl-8-(1-D-ribityl)lumazine 2,3-butanediyltransferase (EC 2.5.1.9), encoded by BCI_0087 or MetaCyc_GI6Q_87_MONOMER.
- H(+) + 6,7-dimethyl-8-(1-D-ribityl)lumazine + 2 H2O + phosphate <=> H(+) + 1-deoxy-L-glycero-tetrulose 4-phosphate + 5-amino-6-(D-ribitylamino)uracil in the intracellular. 5-amino-6-(D-ribitylamino)uracil butanedionetransferase (EC 2.5.1.78, 2.5.1.9), encoded by BCI_0602 or MetaCyc_GI6Q_602_MONOMER.
- H(+) + CDP + flavin mononucleotide <=> riboflavin + CTP(3-) in the intracellular. CTP:riboflavin 5'-phosphotransferase (EC 2.7.1.161), encoded by BCI_0555.

Genes: BCI_0623, MetaCyc_GI6Q_623_MONOMER, BCI_0555, MetaCyc_GI6Q_555_MONOMER, BCI_0300, MetaCyc_GI6Q_300_MONOMER, BCI_0601, MetaCyc_GI6Q_601_MONOMER, BCI_0602, MetaCyc_GI6Q_602_MONOMER, BCI_0087, MetaCyc_GI6Q_87_MONOMER, BCI_0060, MetaCyc_GI6Q_60_MONOMER